Secondary transporters in an organism or community that the file does not name
Subsystem of SRR9205559.asm1 (Gibbons-Lab/2021_microbiome_course_data), a genome-scale metabolic model of an organism or community that the file does not name. It holds 6 reactions and 7 genes.
The model file names no subsystems; reactions are grouped by the subsystem or pathway that their identifiers have in BiGG, VMH, KEGG or MetaCyc, so a group may be only a fragment of its pathway.

1. ABG4t2
   4-aminobenzoate-glutamate [extracellular space] + H+ [extracellular space] -> 4-aminobenzoate-glutamate [cytosol] + H+ [cytosol]
   Genes: k141_42_232

2. CAt6
   Calcium [cytosol] + Sodium [extracellular space] <-> Calcium [extracellular space] + Sodium [cytosol]
   Genes: k141_1_143
   Rhea 29255, 29256; MetaNetX MNXR96460

3. GALt2_3
   Beta D-Galactose [extracellular space] + H+ [extracellular space] -> Beta D-Galactose [cytosol] + H+ [cytosol]

4. NAt6
   H+ [extracellular space] + Sodium [extracellular space] -> H+ [cytosol] + Sodium [cytosol]
   Genes: k141_101_255 or k141_21_8 or k141_77_284

5. D sorbitol transport in via proton symport
   H+ [extracellular space] + D-Sorbitol [extracellular space] -> H+ [cytosol] + D-Sorbitol [cytosol]
   Genes: k141_1_132
   MetaNetX MNXR104291

6. Major Facilitator(MFS) TCDB:2.A.1.14.6
   Sodium [extracellular space] + Phosphate [extracellular space] -> Sodium [cytosol] + Phosphate [cytosol]
   Genes: k141_115_87
   MetaNetX MNXR102849